One subsystem of blankName (saracardoso/Metabolic_Models), a genome-scale metabolic model of Homo sapiens: 8 reactions and 40 genes.

- 2-acyl-1-alkyl-sn-glycero-3-phosphate + H2O => 1-alkyl-2-acylglycerol + Pi in the cytosol. MAR07598 (EC 3.1.3.4), encoded by PLPP1 or LPIN2 or PLPPR2 or PLPPR4 or PLPPR3 or LPIN3 or LPIN1 or PLPP2 or PLPP5 or PLPP3 or PLPP4. KEGG R04162; MetaNetX MNXR108700.
- 1-alkyl-2-acylglycerol + CDP-choline => 1-radyl-2-acyl-sn-glycero-3-phosphocholine + CMP + H+ in the cytosol. MAR07600 (EC 2.7.8.2), encoded by CHPT1 or CEPT1. KEGG R07389; MetaNetX MNXR95531.
- 1-radyl-2-acyl-sn-glycero-3-phosphocholine + H2O => 1-organyl-2-lyso-sn-glycero-3-phosphocholine + H+ + fatty acid pool in the cytosol. MAR07615 (EC 3.1.1.4), encoded by PLA2G10 or PLA2G3 or PLA2G4C or PLA2G4A or PLA2G2D or PLA2G12A or PLA2G5 or PLA2G12B or PLA2G2F or PLA2G4D or PLB1 or PLA2G4F or JMJD7-PLA2G4B or PLA2G1B or PLAAT3 or PLA2G6 or PLA2G2C or PLA2G4E or PLA2G2A or PLA2G2E or PLA2G4B. KEGG R07387; MetaNetX MNXR111044.
- 1-organyl-2-lyso-sn-glycero-3-phosphocholine + acyl-CoA pool => 1-radyl-2-acyl-sn-glycero-3-phosphocholine + CoA in the cytosol. MAR07614 (EC 2.3.1.23), encoded by LPCAT2 or LPCAT3 or LPCAT1 or LPCAT4. KEGG R03438; MetaNetX MNXR108170.
- 1-alkyl-2-acetyl-sn-glycerol + CDP-choline <=> 2-acetyl-1-alkyl-sn-glycero-3-phosphocholine + CMP + H+ in the cytosol. MAR07610 (EC 2.7.8.2), encoded by CHPT1 or CEPT1. KEGG R04321; MetaNetX MNXR108810.
- 2 H+ + 2 NADPH + acyl-CoA pool => CoA + 2 NADP+ + Hydroxy Alkyl Chain in the peroxisome. fatty acyl-CoA reduction, encoded by FAR2 or FAR1. MetaNetX MNXR112893.
- 1-(1-alkenyl)-sn-glycero-3-phosphoethanolamine + acyl-CoA pool => CoA + O-1-alk-1-enyl-2-acyl-sn-glycero-3-phosphoethanolamine in the cytosol. MAR07602 (EC 2.3.1.23), encoded by LPCAT2 or LPCAT3 or LPCAT1 or LPCAT4. KEGG R04413; MetaNetX MNXR108876.
- H2O + O-1-alk-1-enyl-2-acyl-sn-glycero-3-phosphoethanolamine => 1-(1-alkenyl)-sn-glycero-3-phosphoethanolamine + H+ + fatty acid pool in the cytosol. MAR07603 (EC 3.1.1.4), encoded by PLA2G10 or PLA2G3 or PLA2G4C or PLA2G4A or PLA2G2D or PLA2G12A or PLA2G5 or PLA2G12B or PLA2G2F or PLA2G4D or PLB1 or PLA2G4F or JMJD7-PLA2G4B or PLA2G1B or PLAAT3 or PLA2G6 or PLA2G2C or PLA2G4E or PLA2G2A or PLA2G2E or PLA2G4B. KEGG R07379; MetaNetX MNXR111036.

Subsystem: Ether lipid metabolism